One subsystem of Path2Models BMID000000140344, a genome-scale metabolic model of Anaplasma phagocytophilum (strain HZ): 15 reactions and 17 genes.
The model assigns no subsystems; reactions are grouped by the KEGG pathway of their KEGG reaction, so a group may be only a fragment of its pathway. Arrows are two-way because the pipeline did not curate directions.

1. isocitrate hydro-lyase (cis-aconitate-forming), EC 4.2.1.3
   H2O + cis-aconitate(3-) <=> isocitrate(3-)  (intracellular)
   Genes: APH_1117
   KEGG R01900

2. citrate hydro-lyase (cis-aconitate-forming), EC 4.2.1.3, 4.2.1.4
   H2O + cis-aconitate(3-) <=> citrate  (intracellular)
   Genes: APH_1117 or MetaCyc_GHPM_1117_MONOMER
   KEGG R01325

3. acetyl-CoA:oxaloacetate C-acetyltransferase (thioester-hydrolysing), EC 2.3.3.1, 2.3.3.3, 4.1.3.7
   H2O + acetyl-CoA(4-) + oxaloacetate <=> H(+) + CoA + citrate  (intracellular)
   Genes: APH_1232 or MetaCyc_GHPM_1232_MONOMER
   KEGG R00351

4. L-Glutamate:ammonia ligase (ADP-forming), EC 6.3.1.2
   H(+) + L-glutamine zwitterion + ADP + phosphate <=> NH4(+) + ATP + L-glutamate  (intracellular)
   Genes: APH_1061 or APH_1246 or MetaCyc_GHPM_1246_MONOMER
   KEGG R00253

5. glycine synthase, EC 1.4.4.2, 1.8.1.4, 2.1.2.10
   glycine + (6S)-5,6,7,8-tetrahydrofolate + NAD(+) <=> NADH(2-) + CO(2) + NH4(+) + (6R)-5,10-methylenetetrahydrofolate  (intracellular)
   Genes: MetaCyc_GHPM_392_MONOMER
   KEGG R01221

6. 5,10-Methylenetetrahydrofolate:glycine hydroxymethyltransferase, EC 2.1.2.1
   (6R)-5,10-methylenetetrahydrofolate + H2O + glycine <=> L-serine + (6S)-5,6,7,8-tetrahydrofolate  (intracellular)
   Genes: APH_0154 or MetaCyc_GHPM_154_MONOMER
   KEGG R00945

7. L-Serine:glyoxylate aminotransferase, EC 2.6.1.45
   L-serine + glyoxylate <=> glycine + 3-hydroxypyruvate  (intracellular)
   Genes: APH_0154
   KEGG R00588

8. 10-Formyltetrahydrofolate amidohydrolase, EC 3.5.1.10
   H2O + 10-formyltetrahydrofolate(2-) <=> H(+) + formate + (6S)-5,6,7,8-tetrahydrofolate  (intracellular)
   KEGG R00944

9. Formamide amidohydrolase, EC 3.5.1.49
   formamide + H2O <=> NH4(+) + formate  (intracellular)
   Genes: MetaCyc_GHPM_110_MONOMER
   KEGG R00524

10. N-Formyl-L-methionine amidohydrolase, EC 3.5.1.31
   H2O + N-formyl-L-methioninate <=> formate + L-methionine zwitterion  (intracellular)
   Genes: MetaCyc_GHPM_1012_MONOMER
   KEGG R00653

11. (S)-malate:NAD+ oxidoreductase, EC 1.1.1.299, 1.1.1.37, 1.1.1.38
   H(+) + NADH(2-) + oxaloacetate <=> NAD(+) + (S)-malate  (intracellular)
   Genes: APH_0629 or MetaCyc_GHPM_629_MONOMER
   KEGG R00342

12. acetyl-CoA:glyoxylate C-acetyltransferase (thioester-hydrolysing, carboxymethyl-forming), EC 2.3.3.9, 4.1.3.2
   H2O + acetyl-CoA(4-) + glyoxylate <=> H(+) + CoA + (S)-malate  (intracellular)
   KEGG R00472

13. Propanoyl-CoA:carbon-dioxide ligase (ADP-forming), EC 6.4.1.3
   H(+) + (S)-methylmalonyl-CoA(5-) + ADP + phosphate <=> ATP + bicarbonate + propionyl-CoA(4-)  (intracellular)
   Genes: APH_0364 or APH_0415
   KEGG R01859

14. 2-Phosphoglycolate phosphohydrolase, EC 3.1.3.18
   H2O + 2-phosphonatoglycolate(3-) <=> glycolate + phosphate  (intracellular)
   Genes: APH_0187
   KEGG R01334

15. hydrogen-peroxide:hydrogen-peroxide oxidoreductase, EC 1.11.1.21, 1.11.1.6
   2 H2O + dioxygen <=> 2 hydrogen peroxide  (intracellular)
   KEGG R00009

Subsystem: Glyoxylate and dicarboxylate metabolism